Porphyrin metabolism - Chlamydia trachomatis L2b/LST
KEGG pathway ctrl00860
Organism: Chlamydia trachomatis L2b/LST (Prokaryotes > Bacteria > Chlamydiota > Chlamydia)
Projected from a reference pathway through KEGG orthologs, so not all of it need apply to this organism.
Class: Metabolism > Metabolism of cofactors and vitamins

Heme biosynthesis, plants and bacteria, glutamate => heme (module M00121, complete in this genome):
(1) L-Glutamate => L-Glutamyl-tRNA(Glu). tRNA(Glu) + L-Glutamate + ATP <=> L-Glutamyl-tRNA(Glu) + Diphosphate + AMP (R05578, EC 6.1.1.17). Catalysed by glutamyl-tRNA synthetase: L2BLST_00464.
(2) L-Glutamyl-tRNA(Glu) => (S)-4-Amino-5-oxopentanoate. L-Glutamyl-tRNA(Glu) + NADPH + H+ <=> (S)-4-Amino-5-oxopentanoate + tRNA(Glu) + NADP+ (R04109, EC 1.2.1.70). Catalysed by glutamyl-tRNA reductase: L2BLST_00696.
(3) (S)-4-Amino-5-oxopentanoate => 5-Aminolevulinate. 5-Aminolevulinate <=> (S)-4-Amino-5-oxopentanoate (R02272, EC 5.4.3.8). Catalysed by glutamate-1-semialdehyde 2,1-aminomutase: L2BLST_00213.
(4) 5-Aminolevulinate => Porphobilinogen. 2 5-Aminolevulinate <=> Porphobilinogen + 2 H2O (R00036, EC 4.2.1.24). Catalysed by porphobilinogen synthase: L2BLST_00664.
(5) Porphobilinogen => Hydroxymethylbilane. 4 Porphobilinogen + H2O <=> Hydroxymethylbilane + 4 Ammonia (R00084, EC 2.5.1.61). Catalysed by hydroxymethylbilane synthase: L2BLST_00304.
(6) Hydroxymethylbilane => Uroporphyrinogen III. Hydroxymethylbilane <=> Uroporphyrinogen III + H2O (R03165, EC 4.2.1.75). Catalysed by uroporphyrinogen-III synthase: L2BLST_00451.
(7) Uroporphyrinogen III => Coproporphyrinogen III. Uroporphyrinogen III <=> Coproporphyrinogen III + 4 CO2 (R03197, EC 4.1.1.37). Catalysed by uroporphyrinogen decarboxylase: L2BLST_00791.
(8) Coproporphyrinogen III => Protoporphyrinogen IX. Coproporphyrinogen III + 2 S-Adenosyl-L-methionine <=> Protoporphyrinogen IX + 2 CO2 + 2 L-Methionine + 2 5'-Deoxyadenosine (R06895, EC 1.3.98.3). Catalysed by oxygen-independent coproporphyrinogen III oxidase: L2BLST_00790.
(9) Protoporphyrinogen IX => Protoporphyrin. Protoporphyrinogen IX + 3 Oxygen <=> Protoporphyrin + 3 Hydrogen peroxide (R03222, EC 1.3.3.4). Catalysed by protoporphyrinogen/coproporphyrinogen III oxidase: L2BLST_00789.
(10) Protoporphyrin => Heme. Protoporphyrin + Fe2+ <=> Heme + 2 H+ (R00310, EC 4.98.1.1). Catalysed by protoporphyrin/coproporphyrin ferrochelatase: L2BLST_00509.

Heme biosynthesis, bacteria, glutamyl-tRNA => coproporphyrin III => heme (module M00926, partly present):
(1) L-Glutamyl-tRNA(Glu) => (S)-4-Amino-5-oxopentanoate. Reaction R04109 (L2BLST_00696), as in step 2 of module M00121.
(2) (S)-4-Amino-5-oxopentanoate => 5-Aminolevulinate. Reaction R02272 (L2BLST_00213), as in step 3 of module M00121.
(3) 5-Aminolevulinate => Porphobilinogen. Reaction R00036 (L2BLST_00664), as in step 4 of module M00121.
(4) Porphobilinogen => Hydroxymethylbilane. Reaction R00084 (L2BLST_00304), as in step 5 of module M00121.
(5) Hydroxymethylbilane => Uroporphyrinogen III. Reaction R03165 (L2BLST_00451), as in step 6 of module M00121.
(6) Uroporphyrinogen III => Coproporphyrinogen III. Reaction R03197 (L2BLST_00791), as in step 7 of module M00121.
(7) Coproporphyrinogen III => Coproporphyrin III. Coproporphyrinogen III + 3 Oxygen <=> Coproporphyrin III + 3 Hydrogen peroxide (R04178, EC 1.3.3.15). Catalysed by protoporphyrinogen/coproporphyrinogen III oxidase: L2BLST_00789.
(8) Coproporphyrin III => Fe-coproporphyrin III. Fe-coproporphyrin III + 2 H+ <=> Coproporphyrin III + Fe2+ (R11329, EC 4.99.1.9). Catalysed by protoporphyrin/coproporphyrin ferrochelatase: L2BLST_00509.
(9) Fe-coproporphyrin III => Heme. Reaction R11522. No gene is listed for this step.

Further reactions:
* Uroporphyrinogen I => Coproporphyrinogen I. Uroporphyrinogen I <=> Coproporphyrinogen I + 4 CO2 (R04972, EC 4.1.1.37). Catalysed by uroporphyrinogen decarboxylase: L2BLST_00791.

Modules complete in this genome:
* Heme biosynthesis, plants and bacteria, glutamate => heme (M00121)
